AGORA2 Erysipelotrichaceae nov ERR1022464: Glyoxylate and dicarboxylate metabolism
Organism: Erysipelotrichaceae nov ERR1022464
3 reactions and 4 genes.

- H+ + (S)-lactaldehyde + NADH ⇌ (S)-propane-1,2-diol + NAD+ in the cytosol. lacaldehyde reductase (S-propane-1,2-diol forming) (EC 1.1.1.77), encoded by ERR1022464.contigs.RAST.CDS.1523.
- 2-phosphonatoglycolate(3-) + H2O → glycolate + phosphate in the cytosol. Phosphoglycolate Phosphatase (EC 3.1.3.18), encoded by ERR1022464.contigs.RAST.CDS.2442.
- L-tartrate → H2O + Oxaloacetate in the cytosol. L(+)-tartrate dehydratase (EC 4.2.1.32), encoded by ERR1022464.contigs.RAST.CDS.1563 or ERR1022464.contigs.RAST.CDS.1562.

Genes: ERR1022464.contigs.RAST.CDS.1523, ERR1022464.contigs.RAST.CDS.2442, ERR1022464.contigs.RAST.CDS.1563, ERR1022464.contigs.RAST.CDS.1562